Reactions with no subsystem in an organism or community that the file does not name (part 2 of 10)
Subsystem of irrev_iPiccel954_patched_WT_Air (pnnl/p_celeri_GEM), a genome-scale metabolic model of an organism or community that the file does not name. It holds 1524 reactions and 544 genes.

78. biomass on the measured composition: {'protein': 51.3, 'carbohydrate': 12.2, 'lipid': 11.0, 'pigment': 5.3, 'nucleic': 5.7} (Biomass_replete_LaPanse)
   0.638449 L-Alanine [cytosol] + 0.320915 L-Arginine [cytosol] + 0.258577 L-Asparagine [cytosol] + 0.258577 L-Aspartate [cytosol] + 0.0854712 L-Cysteine [cytosol] + 0.169444 L-Glutamine [cytosol] + 0.501111 L-Glutamate [cytosol] + 0.468306 Glycine [cytosol] + 0.0888063 L-Histidine [cytosol] + 0.220963 L-Isoleucine [cytosol] + 0.408765 L-Leucine [cytosol] + 0.317678 L-Lysine [cytosol] + 0.0774916 L-Methionine [cytosol] + 0.202051 L-Phenylalanine [cytosol] + 0.469268 L-Proline [cytosol] + 0.273374 L-Serine [cytosol] + 0.273964 L-Threonine [cytosol] + 0.0562156 L-Tryptophan [cytosol] + 0.129039 L-Tyrosine [cytosol] + 0.329447 L-Valine [cytosol] + 0.0429548 CTP [cytosol] + 0.0429548 GTP [cytosol] + 0.0504252 UTP [cytosol] + 0.00574332 dATP [cytosol] + 0.00489246 dCTP [cytosol] + 0.00489246 dGTP [cytosol] + 0.00574332 dTTP [cytosol] + 0.469671 D-Mannose [cytosol] + 0.355426 D-Galactose [cytosol] + 0.12186 D-Ribose [cytosol] + 0.0549773 Chlorophyll a [thylakoid lumen] + 0.0123023 Chlorophyll b [thylakoid lumen] + 0.000886507 alpha-Carotene [chloroplast] + 0.000177301 Antheraxanthin [thylakoid lumen] + 0.00538993 beta-Carotene [thylakoid lumen] + 0.00115246 Loroxanthin [thylakoid lumen] + 0.0109153 Lutein [thylakoid lumen] + 0.00200661 Neoxanthin [thylakoid lumen] + 0.000620555 Violaxanthin [thylakoid lumen] + 0.000531904 Zeaxanthin [thylakoid lumen] + 0.000196655 12dgr160160 [chloroplast] + 3.79433e-05 1,2-Diacyl-sn-glycerol (1-hexadecanoyl,2-(9Z)-octadecenoyl, 16:0/18:1(9Z)) [chloroplast] + 0.000639614 12dgr1601826Z9Z [chloroplast] + 1.48599e-05 12dgr1601829Z12Z [chloroplast] + 0.00061809 12dgr1601836Z9Z12Z [chloroplast] + 0.000205179 12dgr1601839Z12Z15Z [chloroplast] + 0.00402016 12dgr1616Z1839Z12Z15Z [chloroplast] + 0.00134633 12dgr1619Z1829Z12Z [chloroplast] + 0.000463903 12dgr1619Z1839Z12Z15Z [chloroplast] + 3.5164e-05 12dgr180160 [chloroplast] + 8.29734e-05 12dgr1829Z12Z1839Z12Z15Z [chloroplast] + 0.000119422 12dgr1839Z12Z15Z1839Z12Z15Z [chloroplast] + 0.00123335 crm160160 [endoplasmic reticulum] + 2.79829e-05 crm160180 [endoplasmic reticulum] + 0.00157636 crm170250(O) [endoplasmic reticulum] + 6.32799e-05 crm180240 [endoplasmic reticulum] + 0.000114137 crm180260 [endoplasmic reticulum] + 0.000131907 crm180260(O) [endoplasmic reticulum] + 0.000546981 crm200160 [endoplasmic reticulum] + 0.000129068 crm200220(O) [endoplasmic reticulum] + 4.31968e-05 crm2219Z1819Z(2O) [endoplasmic reticulum] + 0.00146737 1-monoacylglycerol (16:0) [cytosol] + 6.33704e-05 mag1829Z12Z [cytosol] + 0.00290896 mag1839Z12Z15Z [cytosol] + 0.000171465 mgdg160160 [chloroplast] + 0.000361055 mgdg1601626Z9Z [chloroplast] + 0.00119843 mgdg1601636Z9Z12Z [chloroplast] + 0.00018563 mgdg1601819Z [chloroplast] + 0.00130699 mgdg1601826Z9Z [chloroplast] + 0.00255188 mgdg1601839Z12Z15Z [chloroplast] + 0.000750461 mgdg1619Z1829Z12Z [chloroplast] + 0.00270895 mgdg1619Z1839Z12Z15Z [chloroplast] + 0.00114695 mgdg1829Z12Z1626Z9Z [chloroplast] + 0.000214236 mgdg1829Z12Z1839Z12Z15Z [chloroplast] + 0.0282508 mgdg1836Z9Z12Z1636Z9Z12Z [chloroplast] + 0.00610593 mgdg1839Z12Z15Z1629Z12Z [chloroplast] + 0.000220009 mgdg1839Z12Z15Z1636Z9Z12Z [chloroplast] + 0.000891898 mgdg1839Z12Z15Z1839Z12Z15Z [chloroplast] + 0.000112614 pail160160 [chloroplast] + 7.74288e-05 pail1601819Z [chloroplast] + 0.0024721 pail16018212Z15Z [chloroplast] + 5.17705e-05 pail1601823Z6Z [chloroplast] + 5.95368e-05 pail1601826Z9Z [chloroplast] + 7.00478e-05 pail1601829Z12Z [chloroplast] + 0.0018603 pail1601836Z9Z12Z [chloroplast] + 4.97654e-05 pail1601839Z12Z15Z [chloroplast] + 2.62299e-05 pail1839Z12Z15Z1839Z12Z15Z [chloroplast] + 0.000941734 pchol1601619Z [cytosol] + 0.000239112 Phosphatidylcholine (16:0/18:1(9Z)) [cytosol] + 0.00312861 pchol1601826Z9Z [cytosol] + 0.00599584 pchol1601836Z9Z12Z [cytosol] + 1.25886e-05 pchol1801829Z12Z [cytosol] + 0.000165681 pchol1801836Z9Z12Z [cytosol] + 2.18982e-05 pchol1801839Z12Z15Z [cytosol] + 0.000771316 pchol18119Z1829Z12Z [cytosol] + 2.60442e-05 pchol1826Z9Z1826Z9Z [cytosol] + 0.000290528 pchol1829Z12Z1826Z9Z [cytosol] + 0.000147455 pchol1829Z12Z1829Z12Z [cytosol] + 0.00204951 pchol1839Z12Z15Z1829Z12Z [cytosol] + 0.00323865 pchol1839Z12Z15Z1839Z12Z15Z [cytosol] + 0.000338069 pchol819Z100 [cytosol] + 0.00390413 pe1601819Z [chloroplast] + 0.00848767 pe1601829Z12Z [chloroplast] + 0.000448884 phosphatidylethanolamine (18:0/18:1(9Z)) [cytosol] + 0.00275098 phosphatidylethanolamine (18:0/18:2(9Z,12Z)) [cytosol] + 0.000189237 phosphatidylethanolamine (18:1(11Z)/18:1(9Z)) [cytosol] + 0.00368147 pg160160 [chloroplast] + 0.0117777 pg1601619Z [chloroplast] + 0.000122688 pg1601819Z [chloroplast] + 0.000221423 pg1601829Z12Z [chloroplast] + 0.000169496 pg16018312Z15Z18Z [chloroplast] + 0.000450956 pg16112Z1839Z12Z15Z [chloroplast] + 0.0010633 pg1616Z1839Z12Z15Z [chloroplast] + 0.000800653 pg1619Z1819Z [chloroplast] + 0.00795902 pg1619Z1829Z12Z [chloroplast] + 0.0191029 pg1619Z1839Z12Z15Z [chloroplast] + 1.29104e-05 pg180160 [chloroplast] + 3.53786e-05 pg1839Z12Z15Z1829Z12Z [chloroplast] + 0.000180685 pg1839Z12Z15Z1839Z12Z15Z [chloroplast] + 0.00057944 Triacylglycerol (16:0/16:0/16:0) [chloroplast] + 0.00293063 Triacylglycerol (16:0/16:0/18:2(9Z,12Z)) [chloroplast] + 0.00384116 Triacylglycerol (16:0/16:0/18:3(6Z,9Z,12Z)) [chloroplast] + 0.00174309 Triacylglycerol (16:0/18:3(6Z9Z12Z)/18:3(6Z9Z12Z)) [chloroplast] + 0.000253085 Triacylglycerol (18:0/16:0/16:0) [chloroplast] + 3.77972e-05 Triacylglycerol (18:0/16:0/18:0) [chloroplast] + 0.000223928 tetradecanoate (n-C14:0) [chloroplast] + 0.000223928 omega hydroxy tetradecanoate (n-C14:0) [chloroplast] + 39.2727 ATP [cytosol] + 29.89 H2O [cytosol] + 7.63217e-05 Digalactosyldiacylglycerol (1-(9Z)-octadecenoyl,2-hexadecanoyl, 18:1(9Z)/16:0) [chloroplast] + 0.000558872 Digalactosyldiacylglycerol (1-(9Z)-octadecenoyl,2-(7Z)-hexadecenoyl, 18:1(9Z)/16:1(7Z)) [chloroplast] + 0.000111138 Digalactosyldiacylglycerol (1-(9Z)-octadecenoyl,2-(7Z,10Z)-hexadecadienoyl, 18:1(9Z)/16:2(7Z,10Z)) [chloroplast] + 0.000307131 Digalactosyldiacylglycerol (1-(9Z)-octadecenoyl,2-(4Z,7Z,10Z)-hexadecatrienoyl, 18:1(9Z)/16:3(4Z,7Z,10Z)) [chloroplast] + 0.000307131 Digalactosyldiacylglycerol (1-(9Z)-octadecenoyl,2-(7Z,10Z,13Z)-hexadecatrienoyl, 18:1(9Z)/16:3(7Z,10Z,13Z)) [chloroplast] + 0.000191928 Digalactosyldiacylglycerol (1-(9Z,12Z)-octadecadienoyl,2-hexadecanoyl, 18:2(9Z,12Z)/16:0) [chloroplast] + 0.00126783 Digalactosyldiacylglycerol (1-(9Z,12Z)-octadecadienoyl,2-(7Z)-hexadecenoyl, 18:2(9Z,12Z)/16:1(7Z)) [chloroplast] + 0.000283256 Digalactosyldiacylglycerol (1-(9Z,12Z)-octadecadienoyl,2-(7Z,10Z)-hexadecadienoyl, 18:2(9Z,12Z)/16:2(7Z,10Z)) [chloroplast] + 0.000736293 Digalactosyldiacylglycerol (1-(9Z,12Z)-octadecadienoyl,2-(4Z,7Z,10Z)-hexadecatrienoyl, 18:2(9Z,12Z)/16:3(4Z,7Z,10Z)) [chloroplast] + 0.000736293 Digalactosyldiacylglycerol (1-(9Z,12Z)-octadecadienoyl,2-(7Z,10Z,13Z)-hexadecatrienoyl, 18:2(9Z,12Z)/16:3(7Z,10Z,13Z)) [chloroplast] + 0.000833691 Digalactosyldiacylglycerol (1-(9Z,12Z,15Z)-octadecatrienoyl,2-hexadecanoyl, 18:3(9Z,12Z,15Z)/16:0) [chloroplast] + 0.00121072 Digalactosyldiacylglycerol (1-(9Z,12Z,15Z)-octadecatrienoyl,2-(7Z,10Z)-hexadecadienoyl, 18:3(9Z,12Z,15Z)/16:2(7Z,10Z)) [chloroplast] + 0.00239858 Digalactosyldiacylglycerol (1-(9Z,12Z,15Z)-octadecatrienoyl,2-(4Z,7Z,10Z)-hexadecatrienoyl, 18:3(9Z,12Z,15Z)/16:3(4Z,7Z,10Z)) [chloroplast] + 0.00239858 Digalactosyldiacylglycerol (1-(9Z,12Z,15Z)-octadecatrienoyl,2-(7Z,10Z,13Z)-hexadecatrienoyl, 18:3(9Z,12Z,15Z)/16:3(7Z,10Z,13Z)) [chloroplast] + 1.99801e-05 diacylglyceryl-N,N,N-trimethylhomoserine (16:0/18:1(9Z)) [cytosol] + 5.02445e-05 diacylglyceryl-N,N,N-trimethylhomoserine (16:0/18:2(9Z,12Z)) [cytosol] + 0.00021825 diacylglyceryl-N,N,N-trimethylhomoserine (16:0/18:3(5Z,9Z,12Z)) [cytosol] + 2.29193e-05 diacylglyceryl-N,N,N-trimethylhomoserine (18:1(11Z)/18:3(5Z,9Z,12Z)) [cytosol] + 1.01526e-05 diacylglyceryl-N,N,N-trimethylhomoserine (18:2(9Z,12Z)/18:2(9Z,12Z)) [cytosol] + 5.72073e-05 diacylglyceryl-N,N,N-trimethylhomoserine (18:2(9Z,12Z)/18:3(5Z,9Z,12Z)) [cytosol] + 0.000212204 diacylglyceryl-N,N,N-trimethylhomoserine (18:3(9Z,12Z,15Z)/18:3(5Z,9Z,12Z)) [cytosol] + 6.17676e-05 phosphatidylethanolamine (18:0/18:3(5Z,9Z,12Z)) [cytosol] + 5.64113e-05 phosphatidylethanolamine (18:1(11Z)/18:3(5Z,9Z,12Z)) [cytosol] + 1.92439e-05 Sulfoquinovosyldiacylglycerol (1-(11Z)-octadecenoyl,2-hexadecanoyl, 18:1(11Z)/16:0) [chloroplast] + 1.92439e-05 Sulfoquinovosyldiacylglycerol (1-(9Z)-octadecenoyl,2-hexadecanoyl, 18:1(9Z)/16:0) [chloroplast] + 4.83931e-05 Sulfoquinovosyldiacylglycerol (1-(9Z,12Z)-octadecadienoyl,2-hexadecanoyl, 18:2(9Z,12Z)/16:0) [chloroplast] + 0.000210208 Sulfoquinovosyldiacylglycerol (1-(9Z,12Z,15Z)-octadecatrienoyl,2-hexadecanoyl, 18:3(9Z,12Z,15Z)/16:0) [chloroplast] + 0.000783238 Digalactosyldiacylglycerol (160160) [chloroplast] + 0.00114783 Digalactosyldiacylglycerol (1601626Z9Z) [chloroplast] + 0.00258852 Digalactosyldiacylglycerol (1601636Z9Z12Z) [chloroplast] + 7.63217e-05 Digalactosyldiacylglycerol (1601819Z) [chloroplast] + 0.000191928 Digalactosyldiacylglycerol (1601826Z9Z) [chloroplast] + 0.000191928 Digalactosyldiacylglycerol (1601829Z12Z) [chloroplast] + 0.000833691 Digalactosyldiacylglycerol (1601839Z12Z15Z) [chloroplast] + 0.00126783 Digalactosyldiacylglycerol (1619Z1829Z12Z) [chloroplast] + 0.00400743 Digalactosyldiacylglycerol (1619Z1839Z12Z15Z) [chloroplast] + 1.34169e-05 Digalactosyldiacylglycerol (1819Z1829Z12Z) [chloroplast] + 0.000283256 Digalactosyldiacylglycerol (1829Z12Z1626Z9Z) [chloroplast] + 0.000218526 Digalactosyldiacylglycerol (1829Z12Z1839Z12Z15Z) [chloroplast] + 0.00239858 Digalactosyldiacylglycerol (1836Z9Z12Z1636Z9Z12Z) [chloroplast] + 0.00121072 Digalactosyldiacylglycerol (1839Z12Z15Z1629Z12Z) [chloroplast] + 0.00239858 Digalactosyldiacylglycerol (1839Z12Z15Z1636Z9Z12Z) [chloroplast] + 0.000810595 Digalactosyldiacylglycerol (1839Z12Z15Z1839Z12Z15Z) [chloroplast] + 0.000197487 Sulfoquinovosyldiacylglycerol (160160) [chloroplast] + 0.000289417 Sulfoquinovosyldiacylglycerol (1601626Z9Z) [chloroplast] + 0.000652673 Sulfoquinovosyldiacylglycerol (1601636Z9Z12Z) [chloroplast] + 1.92439e-05 Sulfoquinovosyldiacylglycerol (1601819Z) [chloroplast] + 4.83931e-05 Sulfoquinovosyldiacylglycerol (1601826Z9Z) [chloroplast] + 4.83931e-05 Sulfoquinovosyldiacylglycerol (1601829Z12Z) [chloroplast] + 0.000210208 Sulfoquinovosyldiacylglycerol (1601836Z9Z12Z) [chloroplast] + 0.000210208 Sulfoquinovosyldiacylglycerol (1601839Z12Z15Z) [chloroplast] + 0.00101044 Sulfoquinovosyldiacylglycerol (1616Z1839Z12Z15Z) [chloroplast] + 0.00445167 Sulfoquinovosyldiacylglycerol (1619Z1619Z) [chloroplast] + 0.000319672 Sulfoquinovosyldiacylglycerol (1619Z1829Z12Z) [chloroplast] + 0.00101044 Sulfoquinovosyldiacylglycerol (1619Z1839Z12Z15Z) [chloroplast] + 2.07056e-05 Sulfoquinovosyldiacylglycerol (180160) [chloroplast] + 7.14206e-05 Sulfoquinovosyldiacylglycerol (1829Z12Z1626Z9Z) [chloroplast] + 5.50994e-05 Sulfoquinovosyldiacylglycerol (1829Z12Z1839Z12Z15Z) [chloroplast] + 0.000604783 Sulfoquinovosyldiacylglycerol (1836Z9Z12Z1636Z9Z12Z) [chloroplast] + 0.000305272 Sulfoquinovosyldiacylglycerol (1839Z12Z15Z1629Z12Z) [chloroplast] + 0.000604783 Sulfoquinovosyldiacylglycerol (1839Z12Z15Z1636Z9Z12Z) [chloroplast] + 5.50994e-05 Sulfoquinovosyldiacylglycerol (1839Z12Z15Z1829Z12Z) [chloroplast] + 0.000204385 Sulfoquinovosyldiacylglycerol (1839Z12Z15Z1839Z12Z15Z) [chloroplast] + 0.000205042 Diacylglyceryl-trimethylhomoserine (160160) [cytosol] + 0.00111361 Diacylglyceryl-trimethylhomoserine (1601619Z) [cytosol] + 5.02445e-05 Diacylglyceryl-trimethylhomoserine (1601826Z9Z) [cytosol] + 0.00021825 Diacylglyceryl-trimethylhomoserine (1601836Z9Z12Z) [cytosol] + 2.50955e-05 Diacylglyceryl-trimethylhomoserine (1801836Z9Z12Z) [cytosol] + 2.50955e-05 Diacylglyceryl-trimethylhomoserine (1801839Z12Z15Z) [cytosol] + 1.01526e-05 Diacylglyceryl-trimethylhomoserine (1826Z9Z1826Z9Z) [cytosol] + 1.01526e-05 Diacylglyceryl-trimethylhomoserine (1829Z12Z1826Z9Z) [cytosol] + 5.72073e-05 Diacylglyceryl-trimethylhomoserine (1839Z12Z15Z1829Z12Z) [cytosol] + 0.000212204 Diacylglyceryl-trimethylhomoserine (1839Z12Z15Z1839Z12Z15Z) [cytosol] → 39.24 ADP [cytosol] + 39.24 H+ [cytosol] + 39.24 Phosphate [cytosol]

79. biomass on the measured composition: {'protein': 19.9, 'carbohydrate': 10.8, 'lipid': 13.2, 'pigment': 2.5, 'nucleic': 2.2} (Biomass_N40_LaPanse)
   0.435704 L-Alanine [cytosol] + 0.219006 L-Arginine [cytosol] + 0.176463 L-Asparagine [cytosol] + 0.176463 L-Aspartate [cytosol] + 0.0583291 L-Cysteine [cytosol] + 0.115635 L-Glutamine [cytosol] + 0.341979 L-Glutamate [cytosol] + 0.319592 Glycine [cytosol] + 0.0606051 L-Histidine [cytosol] + 0.150794 L-Isoleucine [cytosol] + 0.278958 L-Leucine [cytosol] + 0.216797 L-Lysine [cytosol] + 0.0528835 L-Methionine [cytosol] + 0.137888 L-Phenylalanine [cytosol] + 0.320248 L-Proline [cytosol] + 0.186562 L-Serine [cytosol] + 0.186964 L-Threonine [cytosol] + 0.0383639 L-Tryptophan [cytosol] + 0.0880614 L-Tyrosine [cytosol] + 0.224828 L-Valine [cytosol] + 0.0291668 CTP [cytosol] + 0.0291668 GTP [cytosol] + 0.0342393 UTP [cytosol] + 0.00389979 dATP [cytosol] + 0.00332204 dCTP [cytosol] + 0.00332204 dGTP [cytosol] + 0.00389979 dTTP [cytosol] + 0.731454 D-Mannose [cytosol] + 0.553533 D-Galactose [cytosol] + 0.189783 D-Ribose [cytosol] + 0.0456223 Chlorophyll a [thylakoid lumen] + 0.0102089 Chlorophyll b [thylakoid lumen] + 0.000735659 alpha-Carotene [chloroplast] + 0.000147132 Antheraxanthin [thylakoid lumen] + 0.00447278 beta-Carotene [thylakoid lumen] + 0.000956356 Loroxanthin [thylakoid lumen] + 0.00905796 Lutein [thylakoid lumen] + 0.00166516 Neoxanthin [thylakoid lumen] + 0.000514961 Violaxanthin [thylakoid lumen] + 0.000441395 Zeaxanthin [thylakoid lumen] + 0.000415161 12dgr160160 [chloroplast] + 8.01025e-05 1,2-Diacyl-sn-glycerol (1-hexadecanoyl,2-(9Z)-octadecenoyl, 16:0/18:1(9Z)) [chloroplast] + 0.0013503 12dgr1601826Z9Z [chloroplast] + 3.13709e-05 12dgr1601829Z12Z [chloroplast] + 0.00130486 12dgr1601836Z9Z12Z [chloroplast] + 0.000433156 12dgr1601839Z12Z15Z [chloroplast] + 0.008487 12dgr1616Z1839Z12Z15Z [chloroplast] + 0.00284225 12dgr1619Z1829Z12Z [chloroplast] + 0.000979351 12dgr1619Z1839Z12Z15Z [chloroplast] + 7.42351e-05 12dgr180160 [chloroplast] + 0.000175166 12dgr1829Z12Z1839Z12Z15Z [chloroplast] + 0.000252113 12dgr1839Z12Z15Z1839Z12Z15Z [chloroplast] + 0.00260373 crm160160 [endoplasmic reticulum] + 5.90749e-05 crm160180 [endoplasmic reticulum] + 0.00332786 crm170250(O) [endoplasmic reticulum] + 0.000133591 crm180240 [endoplasmic reticulum] + 0.000240955 crm180260 [endoplasmic reticulum] + 0.00027847 crm180260(O) [endoplasmic reticulum] + 0.00115474 crm200160 [endoplasmic reticulum] + 0.000272476 crm200220(O) [endoplasmic reticulum] + 9.11933e-05 crm2219Z1819Z(2O) [endoplasmic reticulum] + 0.00309779 1-monoacylglycerol (16:0) [cytosol] + 0.000133782 mag1829Z12Z [cytosol] + 0.00614113 mag1839Z12Z15Z [cytosol] + 0.000361983 mgdg160160 [chloroplast] + 0.000762227 mgdg1601626Z9Z [chloroplast] + 0.00253002 mgdg1601636Z9Z12Z [chloroplast] + 0.000391885 mgdg1601819Z [chloroplast] + 0.00275919 mgdg1601826Z9Z [chloroplast] + 0.00538731 mgdg1601839Z12Z15Z [chloroplast] + 0.00158431 mgdg1619Z1829Z12Z [chloroplast] + 0.00571889 mgdg1619Z1839Z12Z15Z [chloroplast] + 0.00242134 mgdg1829Z12Z1626Z9Z [chloroplast] + 0.000452276 mgdg1829Z12Z1839Z12Z15Z [chloroplast] + 0.0596405 mgdg1836Z9Z12Z1636Z9Z12Z [chloroplast] + 0.0128903 mgdg1839Z12Z15Z1629Z12Z [chloroplast] + 0.000464463 mgdg1839Z12Z15Z1636Z9Z12Z [chloroplast] + 0.00188289 mgdg1839Z12Z15Z1839Z12Z15Z [chloroplast] + 0.000237742 pail160160 [chloroplast] + 0.000163461 pail1601819Z [chloroplast] + 0.00521887 pail16018212Z15Z [chloroplast] + 0.000109293 pail1601823Z6Z [chloroplast] + 0.000125689 pail1601826Z9Z [chloroplast] + 0.000147879 pail1601829Z12Z [chloroplast] + 0.00392731 pail1601836Z9Z12Z [chloroplast] + 0.00010506 pail1601839Z12Z15Z [chloroplast] + 5.53742e-05 pail1839Z12Z15Z1839Z12Z15Z [chloroplast] + 0.00198811 pchol1601619Z [cytosol] + 0.000504792 Phosphatidylcholine (16:0/18:1(9Z)) [cytosol] + 0.00660485 pchol1601826Z9Z [cytosol] + 0.0126579 pchol1601836Z9Z12Z [cytosol] + 2.6576e-05 pchol1801829Z12Z [cytosol] + 0.000349771 pchol1801836Z9Z12Z [cytosol] + 4.62296e-05 pchol1801839Z12Z15Z [cytosol] + 0.00162833 pchol18119Z1829Z12Z [cytosol] + 5.49823e-05 pchol1826Z9Z1826Z9Z [cytosol] + 0.000613336 pchol1829Z12Z1826Z9Z [cytosol] + 0.000311293 pchol1829Z12Z1829Z12Z [cytosol] + 0.00432674 pchol1839Z12Z15Z1829Z12Z [cytosol] + 0.00683716 pchol1839Z12Z15Z1839Z12Z15Z [cytosol] + 0.000713702 pchol819Z100 [cytosol] + 0.00824205 pe1601819Z [chloroplast] + 0.0179184 pe1601829Z12Z [chloroplast] + 0.000947643 phosphatidylethanolamine (18:0/18:1(9Z)) [cytosol] + 0.00580762 phosphatidylethanolamine (18:0/18:2(9Z,12Z)) [cytosol] + 0.000399501 phosphatidylethanolamine (18:1(11Z)/18:1(9Z)) [cytosol] + 0.00777199 pg160160 [chloroplast] + 0.024864 pg1601619Z [chloroplast] + 0.000259009 pg1601819Z [chloroplast] + 0.000467449 pg1601829Z12Z [chloroplast] + 0.000357825 pg16018312Z15Z18Z [chloroplast] + 0.000952019 pg16112Z1839Z12Z15Z [chloroplast] + 0.00224474 pg1616Z1839Z12Z15Z [chloroplast] + 0.00169027 pg1619Z1819Z [chloroplast] + 0.0168024 pg1619Z1829Z12Z [chloroplast] + 0.0403283 pg1619Z1839Z12Z15Z [chloroplast] + 2.72553e-05 pg180160 [chloroplast] + 7.46881e-05 pg1839Z12Z15Z1829Z12Z [chloroplast] + 0.000381445 pg1839Z12Z15Z1839Z12Z15Z [chloroplast] + 0.00122326 Triacylglycerol (16:0/16:0/16:0) [chloroplast] + 0.0061869 Triacylglycerol (16:0/16:0/18:2(9Z,12Z)) [chloroplast] + 0.00810911 Triacylglycerol (16:0/16:0/18:3(6Z,9Z,12Z)) [chloroplast] + 0.00367986 Triacylglycerol (16:0/18:3(6Z9Z12Z)/18:3(6Z9Z12Z)) [chloroplast] + 0.000534291 Triacylglycerol (18:0/16:0/16:0) [chloroplast] + 7.97941e-05 Triacylglycerol (18:0/16:0/18:0) [chloroplast] + 0.000223928 tetradecanoate (n-C14:0) [chloroplast] + 0.000223928 omega hydroxy tetradecanoate (n-C14:0) [chloroplast] + 39.2727 ATP [cytosol] + 29.89 H2O [cytosol] + 0.000161124 Digalactosyldiacylglycerol (1-(9Z)-octadecenoyl,2-hexadecanoyl, 18:1(9Z)/16:0) [chloroplast] + 0.00117984 Digalactosyldiacylglycerol (1-(9Z)-octadecenoyl,2-(7Z)-hexadecenoyl, 18:1(9Z)/16:1(7Z)) [chloroplast] + 0.000234625 Digalactosyldiacylglycerol (1-(9Z)-octadecenoyl,2-(7Z,10Z)-hexadecadienoyl, 18:1(9Z)/16:2(7Z,10Z)) [chloroplast] + 0.000648389 Digalactosyldiacylglycerol (1-(9Z)-octadecenoyl,2-(4Z,7Z,10Z)-hexadecatrienoyl, 18:1(9Z)/16:3(4Z,7Z,10Z)) [chloroplast] + 0.000648389 Digalactosyldiacylglycerol (1-(9Z)-octadecenoyl,2-(7Z,10Z,13Z)-hexadecatrienoyl, 18:1(9Z)/16:3(7Z,10Z,13Z)) [chloroplast] + 0.000405182 Digalactosyldiacylglycerol (1-(9Z,12Z)-octadecadienoyl,2-hexadecanoyl, 18:2(9Z,12Z)/16:0) [chloroplast] + 0.00267652 Digalactosyldiacylglycerol (1-(9Z,12Z)-octadecadienoyl,2-(7Z)-hexadecenoyl, 18:2(9Z,12Z)/16:1(7Z)) [chloroplast] + 0.000597985 Digalactosyldiacylglycerol (1-(9Z,12Z)-octadecadienoyl,2-(7Z,10Z)-hexadecadienoyl, 18:2(9Z,12Z)/16:2(7Z,10Z)) [chloroplast] + 0.0015544 Digalactosyldiacylglycerol (1-(9Z,12Z)-octadecadienoyl,2-(4Z,7Z,10Z)-hexadecatrienoyl, 18:2(9Z,12Z)/16:3(4Z,7Z,10Z)) [chloroplast] + 0.0015544 Digalactosyldiacylglycerol (1-(9Z,12Z)-octadecadienoyl,2-(7Z,10Z,13Z)-hexadecatrienoyl, 18:2(9Z,12Z)/16:3(7Z,10Z,13Z)) [chloroplast] + 0.00176002 Digalactosyldiacylglycerol (1-(9Z,12Z,15Z)-octadecatrienoyl,2-hexadecanoyl, 18:3(9Z,12Z,15Z)/16:0) [chloroplast] + 0.00255596 Digalactosyldiacylglycerol (1-(9Z,12Z,15Z)-octadecatrienoyl,2-(7Z,10Z)-hexadecadienoyl, 18:3(9Z,12Z,15Z)/16:2(7Z,10Z)) [chloroplast] + 0.00506368 Digalactosyldiacylglycerol (1-(9Z,12Z,15Z)-octadecatrienoyl,2-(4Z,7Z,10Z)-hexadecatrienoyl, 18:3(9Z,12Z,15Z)/16:3(4Z,7Z,10Z)) [chloroplast] + 0.00506368 Digalactosyldiacylglycerol (1-(9Z,12Z,15Z)-octadecatrienoyl,2-(7Z,10Z,13Z)-hexadecatrienoyl, 18:3(9Z,12Z,15Z)/16:3(7Z,10Z,13Z)) [chloroplast] + 4.21802e-05 diacylglyceryl-N,N,N-trimethylhomoserine (16:0/18:1(9Z)) [cytosol] + 0.000106072 diacylglyceryl-N,N,N-trimethylhomoserine (16:0/18:2(9Z,12Z)) [cytosol] + 0.000460751 diacylglyceryl-N,N,N-trimethylhomoserine (16:0/18:3(5Z,9Z,12Z)) [cytosol] + 4.83851e-05 diacylglyceryl-N,N,N-trimethylhomoserine (18:1(11Z)/18:3(5Z,9Z,12Z)) [cytosol] + 2.14333e-05 diacylglyceryl-N,N,N-trimethylhomoserine (18:2(9Z,12Z)/18:2(9Z,12Z)) [cytosol] + 0.000120771 diacylglyceryl-N,N,N-trimethylhomoserine (18:2(9Z,12Z)/18:3(5Z,9Z,12Z)) [cytosol] + 0.000447986 diacylglyceryl-N,N,N-trimethylhomoserine (18:3(9Z,12Z,15Z)/18:3(5Z,9Z,12Z)) [cytosol] + 0.000130398 phosphatidylethanolamine (18:0/18:3(5Z,9Z,12Z)) [cytosol] + 0.00011909 phosphatidylethanolamine (18:1(11Z)/18:3(5Z,9Z,12Z)) [cytosol] + 4.0626e-05 Sulfoquinovosyldiacylglycerol (1-(11Z)-octadecenoyl,2-hexadecanoyl, 18:1(11Z)/16:0) [chloroplast] + 4.0626e-05 Sulfoquinovosyldiacylglycerol (1-(9Z)-octadecenoyl,2-hexadecanoyl, 18:1(9Z)/16:0) [chloroplast] + 0.000102163 Sulfoquinovosyldiacylglycerol (1-(9Z,12Z)-octadecadienoyl,2-hexadecanoyl, 18:2(9Z,12Z)/16:0) [chloroplast] + 0.000443773 Sulfoquinovosyldiacylglycerol (1-(9Z,12Z,15Z)-octadecatrienoyl,2-hexadecanoyl, 18:3(9Z,12Z,15Z)/16:0) [chloroplast] + 0.0016535 Digalactosyldiacylglycerol (160160) [chloroplast] + 0.00242321 Digalactosyldiacylglycerol (1601626Z9Z) [chloroplast] + 0.00546465 Digalactosyldiacylglycerol (1601636Z9Z12Z) [chloroplast] + 0.000161124 Digalactosyldiacylglycerol (1601819Z) [chloroplast] + 0.000405182 Digalactosyldiacylglycerol (1601826Z9Z) [chloroplast] + 0.000405182 Digalactosyldiacylglycerol (1601829Z12Z) [chloroplast] + 0.00176002 Digalactosyldiacylglycerol (1601839Z12Z15Z) [chloroplast] + 0.00267652 Digalactosyldiacylglycerol (1619Z1829Z12Z) [chloroplast] + 0.00846013 Digalactosyldiacylglycerol (1619Z1839Z12Z15Z) [chloroplast] + 2.83245e-05 Digalactosyldiacylglycerol (1819Z1829Z12Z) [chloroplast] + 0.000597985 Digalactosyldiacylglycerol (1829Z12Z1626Z9Z) [chloroplast] + 0.000461332 Digalactosyldiacylglycerol (1829Z12Z1839Z12Z15Z) [chloroplast] + 0.00506368 Digalactosyldiacylglycerol (1836Z9Z12Z1636Z9Z12Z) [chloroplast] + 0.00255596 Digalactosyldiacylglycerol (1839Z12Z15Z1629Z12Z) [chloroplast] + 0.00506368 Digalactosyldiacylglycerol (1839Z12Z15Z1636Z9Z12Z) [chloroplast] + 0.00171126 Digalactosyldiacylglycerol (1839Z12Z15Z1839Z12Z15Z) [chloroplast] + 0.000416917 Sulfoquinovosyldiacylglycerol (160160) [chloroplast] + 0.000610991 Sulfoquinovosyldiacylglycerol (1601626Z9Z) [chloroplast] + 0.00137787 Sulfoquinovosyldiacylglycerol (1601636Z9Z12Z) [chloroplast] + 4.0626e-05 Sulfoquinovosyldiacylglycerol (1601819Z) [chloroplast] + 0.000102163 Sulfoquinovosyldiacylglycerol (1601826Z9Z) [chloroplast] + 0.000102163 Sulfoquinovosyldiacylglycerol (1601829Z12Z) [chloroplast] + 0.000443773 Sulfoquinovosyldiacylglycerol (1601836Z9Z12Z) [chloroplast] + 0.000443773 Sulfoquinovosyldiacylglycerol (1601839Z12Z15Z) [chloroplast] + 0.00213315 Sulfoquinovosyldiacylglycerol (1616Z1839Z12Z15Z) [chloroplast] + 0.00939797 Sulfoquinovosyldiacylglycerol (1619Z1619Z) [chloroplast] + 0.000674863 Sulfoquinovosyldiacylglycerol (1619Z1829Z12Z) [chloroplast] + 0.00213315 Sulfoquinovosyldiacylglycerol (1619Z1839Z12Z15Z) [chloroplast] + 4.37119e-05 Sulfoquinovosyldiacylglycerol (180160) [chloroplast] + 0.000150777 Sulfoquinovosyldiacylglycerol (1829Z12Z1626Z9Z) [chloroplast] + 0.000116321 Sulfoquinovosyldiacylglycerol (1829Z12Z1839Z12Z15Z) [chloroplast] + 0.00127676 Sulfoquinovosyldiacylglycerol (1836Z9Z12Z1636Z9Z12Z) [chloroplast] + 0.000644463 Sulfoquinovosyldiacylglycerol (1839Z12Z15Z1629Z12Z) [chloroplast] + 0.00127676 Sulfoquinovosyldiacylglycerol (1839Z12Z15Z1636Z9Z12Z) [chloroplast] + 0.000116321 Sulfoquinovosyldiacylglycerol (1839Z12Z15Z1829Z12Z) [chloroplast] + 0.000431479 Sulfoquinovosyldiacylglycerol (1839Z12Z15Z1839Z12Z15Z) [chloroplast] + 0.000432867 Diacylglyceryl-trimethylhomoserine (160160) [cytosol] + 0.00235096 Diacylglyceryl-trimethylhomoserine (1601619Z) [cytosol] + 0.000106072 Diacylglyceryl-trimethylhomoserine (1601826Z9Z) [cytosol] + 0.000460751 Diacylglyceryl-trimethylhomoserine (1601836Z9Z12Z) [cytosol] + 5.29793e-05 Diacylglyceryl-trimethylhomoserine (1801836Z9Z12Z) [cytosol] + 5.29793e-05 Diacylglyceryl-trimethylhomoserine (1801839Z12Z15Z) [cytosol] + 2.14333e-05 Diacylglyceryl-trimethylhomoserine (1826Z9Z1826Z9Z) [cytosol] + 2.14333e-05 Diacylglyceryl-trimethylhomoserine (1829Z12Z1826Z9Z) [cytosol] + 0.000120771 Diacylglyceryl-trimethylhomoserine (1839Z12Z15Z1829Z12Z) [cytosol] + 0.000447986 Diacylglyceryl-trimethylhomoserine (1839Z12Z15Z1839Z12Z15Z) [cytosol] → 39.24 ADP [cytosol] + 39.24 H+ [cytosol] + 39.24 Phosphate [cytosol]

80. Amino_acid_transporter_(gly),_glyoxysomal (fwd) (GLYtx_FWD)
   Glycine [cytosol] + H+ [cytosol] → Glycine [peroxisome] + H+ [peroxisome]
   Genes: GENE4067293 or GENE4067440 or GENE4067293 or GENE4067440 or GENE4067293 or GENE4067440

81. glycine_transport_via_diffusion (rev) (GLYt_REV)
   Glycine [cytosol] → gly [extracellular space]

82. glycine_transport_via_diffusion (fwd) (GLYt_FWD)
   gly [extracellular space] → Glycine [cytosol]

83. (S)-3-Hydroxyhexadecanoyl-CoA:NAD_oxidoreductase (rev) (HACD7x_REV)
   3-Oxohexadecanoyl-CoA + Nicotinamide adenine dinucleotide - reduced → (S)-3-Hydroxyhexadecanoyl-CoA + Nicotinamide adenine dinucleotide  (peroxisome)
   Genes: GENE4066802

84. (S)-3-Hydroxyhexadecanoyl-CoA_hydro-lyase (rev) (ECOAH7x_REV)
   (S)-3-Hydroxyhexadecanoyl-CoA → H2O + trans-Hexadec-2-enoyl-CoA  (peroxisome)
   Genes: GENE4064092

85. (S)-3-Hydroxyhexadecanoyl-CoA_hydro-lyase (fwd) (ECOAH7x_FWD)
   H2O + trans-Hexadec-2-enoyl-CoA → (S)-3-Hydroxyhexadecanoyl-CoA  (peroxisome)
   Genes: GENE4064092

86. (S)-3-Hydroxyhexadecanoyl-CoA:NAD_oxidoreductase (fwd) (HACD7x_FWD)
   (S)-3-Hydroxyhexadecanoyl-CoA + Nicotinamide adenine dinucleotide → 3-Oxohexadecanoyl-CoA + Nicotinamide adenine dinucleotide - reduced  (peroxisome)
   Genes: GENE4066802

87. (S)-3-Hydroxytetradecanoyl-CoA:NAD_oxidoreductase (rev) (HACD6_REV), EC 1.1.1.211, 1.1.1.35
   3-Oxotetradecanoyl-CoA + Nicotinamide adenine dinucleotide - reduced → (S)-3-Hydroxytetradecanoyl-CoA + Nicotinamide adenine dinucleotide  (peroxisome)
   Genes: GENE4066802 or GENE4068585 or NF

88. (S)-3-Hydroxytetradecanoyl-CoA_hydro-lyase (rev) (ECOAH6_REV), EC 4.2.1.17, 4.2.1.74
   (S)-3-Hydroxytetradecanoyl-CoA → H2O + trans-Tetradec-2-enoyl-CoA  (peroxisome)
   Genes: GENE4064092

89. (S)-3-Hydroxytetradecanoyl-CoA_hydro-lyase (fwd) (ECOAH6_FWD)
   H2O + trans-Tetradec-2-enoyl-CoA → (S)-3-Hydroxytetradecanoyl-CoA  (peroxisome)
   Genes: GENE4064092

90. (S)-3-Hydroxytetradecanoyl-CoA:NAD_oxidoreductase (fwd) (HACD6_FWD)
   (S)-3-Hydroxytetradecanoyl-CoA + Nicotinamide adenine dinucleotide → 3-Oxotetradecanoyl-CoA + Nicotinamide adenine dinucleotide - reduced  (peroxisome)
   Genes: GENE4066802 or GENE4068585 or NF

91. (S)-3-hydroxydodecanoyl-CoA:NAD_oxidoreductase (rev) (HACD5x_REV)
   3-Oxododecanoyl-CoA + Nicotinamide adenine dinucleotide - reduced → (S)-3-Hydroxydodecanoyl-CoA + Nicotinamide adenine dinucleotide  (peroxisome)
   Genes: GENE4066802

92. (S)-3-Hydroxydodecanoyl-CoA_hydro-lyase (rev) (ECOAH5_REV), EC 4.2.1.17, 4.2.1.74
   (S)-3-Hydroxydodecanoyl-CoA → trans-Dodec-2-enoyl-CoA + H2O  (peroxisome)
   Genes: GENE4064092

93. (S)-3-Hydroxydodecanoyl-CoA_hydro-lyase (fwd) (ECOAH5_FWD)
   trans-Dodec-2-enoyl-CoA + H2O → (S)-3-Hydroxydodecanoyl-CoA  (peroxisome)
   Genes: GENE4064092

94. (S)-3-hydroxydodecanoyl-CoA:NAD_oxidoreductase (fwd) (HACD5x_FWD)
   (S)-3-Hydroxydodecanoyl-CoA + Nicotinamide adenine dinucleotide → 3-Oxododecanoyl-CoA + Nicotinamide adenine dinucleotide - reduced  (peroxisome)
   Genes: GENE4066802

95. (S)-hydroxydecanoyl-CoA:NAD_oxidoreductase (rev) (HACD4_REV), EC 1.1.1.211, 1.1.1.35
   3-Oxodecanoyl-CoA + Nicotinamide adenine dinucleotide - reduced → (S)-3-Hydroxydecanoyl-CoA + Nicotinamide adenine dinucleotide  (peroxisome)
   Genes: GENE4066802 or GENE4068585 or NF

96. (S)-Hydroxydecanoyl-CoA_hydro-lyase (rev) (ECOAH4_REV), EC 4.2.1.17, 4.2.1.74
   (S)-3-Hydroxydecanoyl-CoA → trans-Dec-2-enoyl-CoA + H2O  (peroxisome)
   Genes: GENE4064092

97. (S)-Hydroxydecanoyl-CoA_hydro-lyase (fwd) (ECOAH4_FWD)
   trans-Dec-2-enoyl-CoA + H2O → (S)-3-Hydroxydecanoyl-CoA  (peroxisome)
   Genes: GENE4064092

98. (S)-hydroxydecanoyl-CoA:NAD_oxidoreductase (fwd) (HACD4_FWD)
   (S)-3-Hydroxydecanoyl-CoA + Nicotinamide adenine dinucleotide → 3-Oxodecanoyl-CoA + Nicotinamide adenine dinucleotide - reduced  (peroxisome)
   Genes: GENE4066802 or GENE4068585 or NF

99. (S)-hydroxyoctanoyl-CoA:NAD_oxidoreductase (rev) (HACD3_REV), EC 1.1.1.211, 1.1.1.35
   3-Oxooctanoyl-CoA + Nicotinamide adenine dinucleotide - reduced → (S)-3-Hydroxyoctanoyl-CoA + Nicotinamide adenine dinucleotide  (peroxisome)
   Genes: GENE4066802 or GENE4068585 or NF

100. (S)-Hydroxyoctanoyl-CoA_hydro-lyase (rev) (ECOAH3_REV), EC 4.2.1.17, 4.2.1.74
   (S)-3-Hydroxyoctanoyl-CoA → H2O + trans-Oct-2-enoyl-CoA  (peroxisome)
   Genes: GENE4064092

101. (S)-Hydroxyoctanoyl-CoA_hydro-lyase (fwd) (ECOAH3_FWD)
   H2O + trans-Oct-2-enoyl-CoA → (S)-3-Hydroxyoctanoyl-CoA  (peroxisome)
   Genes: GENE4064092

102. (S)-hydroxyoctanoyl-CoA:NAD_oxidoreductase (fwd) (HACD3_FWD)
   (S)-3-Hydroxyoctanoyl-CoA + Nicotinamide adenine dinucleotide → 3-Oxooctanoyl-CoA + Nicotinamide adenine dinucleotide - reduced  (peroxisome)
   Genes: GENE4066802 or GENE4068585 or NF

103. (S)-hydroxyhexanoyl-CoA:NAD_oxidoreductase (rev) (HACD2_REV), EC 1.1.1.211, 1.1.1.35
   3-Oxohexanoyl-CoA + Nicotinamide adenine dinucleotide - reduced → (S)-3-Hydroxyhexanoyl-CoA + Nicotinamide adenine dinucleotide  (peroxisome)
   Genes: GENE4066802 or GENE4068585 or NF

104. (S)-Hydroxyhexanoyl-CoA_hydro-lyase (rev) (ECOAH2_REV), EC 4.2.1.17, 4.2.1.74
   (S)-3-Hydroxyhexanoyl-CoA → H2O + trans-Hex-2-enoyl-CoA  (peroxisome)
   Genes: GENE4064092

105. (S)-Hydroxyhexanoyl-CoA_hydro-lyase (fwd) (ECOAH2_FWD)
   H2O + trans-Hex-2-enoyl-CoA → (S)-3-Hydroxyhexanoyl-CoA  (peroxisome)
   Genes: GENE4064092

106. (S)-hydroxyhexanoyl-CoA:NAD_oxidoreductase (fwd) (HACD2_FWD)
   (S)-3-Hydroxyhexanoyl-CoA + Nicotinamide adenine dinucleotide → 3-Oxohexanoyl-CoA + Nicotinamide adenine dinucleotide - reduced  (peroxisome)
   Genes: GENE4066802 or GENE4068585 or NF

107. (S)-3-Hydroxybutanoyl-CoA:NAD_oxidoreductase (rev) (HACD1_REV), EC 1.1.1.35
   Acetoacetyl-CoA + Nicotinamide adenine dinucleotide - reduced → (S)-3-Hydroxybutanoyl-CoA + Nicotinamide adenine dinucleotide  (peroxisome)
   Genes: GENE4066802 or GENE4068585 or NF

108. (S)-3-Hydroxybutanoyl-CoA_hydro-lyase (rev) (ECOAH1_REV), EC 4.2.1.150, 4.2.1.17, 4.2.1.55
   (S)-3-Hydroxybutanoyl-CoA → Crotonoyl-CoA + H2O  (peroxisome)
   Genes: GENE4064092

109. (S)-3-Hydroxybutanoyl-CoA_hydro-lyase (fwd) (ECOAH1_FWD)
   Crotonoyl-CoA + H2O → (S)-3-Hydroxybutanoyl-CoA  (peroxisome)
   Genes: GENE4064092

110. (S)-3-Hydroxybutanoyl-CoA:NAD_oxidoreductase (fwd) (HACD1_FWD)
   (S)-3-Hydroxybutanoyl-CoA + Nicotinamide adenine dinucleotide → Acetoacetyl-CoA + Nicotinamide adenine dinucleotide - reduced  (peroxisome)
   Genes: GENE4066802 or GENE4068585 or NF

111. acetyl-CoA_C-acyltransferase_(C6:0) (fwd) (ACACT2m_FWD)
   Acetyl-CoA + Butanoyl-CoA → 3-Oxohexanoyl-CoA + Coenzyme A  (mitochondrion)
   Genes: GENE4067387

112. 3-hydroxyacyl-CoA dehydrogenase (C6:0) (NanoG0832)
   Nicotinamide adenine dinucleotide - reduced + 3-Oxohexanoyl-CoA → Nicotinamide adenine dinucleotide + (S)-3-Hydroxyhexanoyl-CoA  (mitochondrion)
   Genes: GENE4066802 or GENE4068585 or GENE4066802 or NF or NF or GENE4066802

113. acetyl-CoA_C-acyltransferase_(C6:0) (rev) (ACACT2m_REV), EC 2.3.1.16, 2.3.1.9
   3-Oxohexanoyl-CoA + Coenzyme A → Acetyl-CoA + Butanoyl-CoA  (mitochondrion)
   Genes: GENE4067387

114. acetyl-CoA_C-acyltransferase_(C8:0) (fwd) (ACACT3m_FWD)
   Acetyl-CoA + Hexanoyl-CoA (n-C6:0CoA) → 3-Oxooctanoyl-CoA + Coenzyme A  (mitochondrion)
   Genes: GENE4067387

115. 3-hydroxyacyl-CoA_dehydrogenase_(C8:0) (fwd) (HACD3m_FWD)
   3-Oxooctanoyl-CoA + Nicotinamide adenine dinucleotide - reduced → (S)-3-Hydroxyoctanoyl-CoA + Nicotinamide adenine dinucleotide  (mitochondrion)
   Genes: GENE4066802 or GENE4068585 or NF

116. (S)-Hydroxyoctanoyl-CoA hydro-lyase (NanoG0876)
   (S)-3-Hydroxyoctanoyl-CoA → H2O + trans-Oct-2-enoyl-CoA  (mitochondrion)
   Genes: NF or GENE4068585 or NF or GENE4066802 or GENE4068585 or GENE4068585 or GENE4066802 or GENE4063556 or NF or NF or GENE4066802

117. 3-hydroxyacyl-CoA_dehydrogenase_(C8:0) (rev) (HACD3m_REV), EC 1.1.1.211, 1.1.1.35
   (S)-3-Hydroxyoctanoyl-CoA + Nicotinamide adenine dinucleotide → 3-Oxooctanoyl-CoA + Nicotinamide adenine dinucleotide - reduced  (mitochondrion)
   Genes: GENE4066802 or GENE4068585 or NF

118. acetyl-CoA_C-acyltransferase_(C8:0) (rev) (ACACT3m_REV), EC 2.3.1.9
   3-Oxooctanoyl-CoA + Coenzyme A → Acetyl-CoA + Hexanoyl-CoA (n-C6:0CoA)  (mitochondrion)
   Genes: GENE4067387

119. acetyl-CoA_C-acyltransferase_(C12:0) (fwd) (ACACT5m_FWD)
   Acetyl-CoA + Decanoyl-CoA (n-C10:0CoA) → 3-Oxododecanoyl-CoA + Coenzyme A  (mitochondrion)
   Genes: GENE4067387

120. 3-hydroxyacyl-CoA_dehydrogenase_(C12:0) (fwd) (HACD5m_FWD)
   3-Oxododecanoyl-CoA + Nicotinamide adenine dinucleotide - reduced → (S)-3-Hydroxydodecanoyl-CoA + Nicotinamide adenine dinucleotide  (mitochondrion)
   Genes: GENE4066802 or GENE4068585 or NF

121. (S)-3-Hydroxydodecanoyl-CoA hydro-lyase (NanoG0877)
   (S)-3-Hydroxydodecanoyl-CoA → H2O + trans-Dodec-2-enoyl-CoA  (mitochondrion)
   Genes: NF or GENE4068585 or NF or GENE4066802 or GENE4068585 or GENE4068585 or GENE4066802 or GENE4063556 or NF or NF or GENE4066802

122. 3-hydroxyacyl-CoA_dehydrogenase_(C12:0) (rev) (HACD5m_REV), EC 1.1.1.211, 1.1.1.35
   (S)-3-Hydroxydodecanoyl-CoA + Nicotinamide adenine dinucleotide → 3-Oxododecanoyl-CoA + Nicotinamide adenine dinucleotide - reduced  (mitochondrion)
   Genes: GENE4066802 or GENE4068585 or NF

123. acetyl-CoA_C-acyltransferase_(C12:0) (rev) (ACACT5m_REV), EC 2.3.1.9
   3-Oxododecanoyl-CoA + Coenzyme A → Acetyl-CoA + Decanoyl-CoA (n-C10:0CoA)  (mitochondrion)
   Genes: GENE4067387

124. acetyl-CoA_C-acyltransferase_(C14:0) (fwd) (ACACT6m_FWD)
   Acetyl-CoA + Dodecanoyl-CoA (n-C12:0CoA) → 3-Oxotetradecanoyl-CoA + Coenzyme A  (mitochondrion)
   Genes: GENE4067387

125. 3-hydroxyacyl-CoA_dehydrogenase_(C14:0) (fwd) (HACD6m_FWD)
   3-Oxotetradecanoyl-CoA + Nicotinamide adenine dinucleotide - reduced → (S)-3-Hydroxytetradecanoyl-CoA + Nicotinamide adenine dinucleotide  (mitochondrion)
   Genes: GENE4066802 or GENE4068585 or NF

126. (S)-3-Hydroxytetradecanoyl-CoA hydro-lyase (NanoG0878)
   (S)-3-Hydroxytetradecanoyl-CoA → H2O + trans-Tetradec-2-enoyl-CoA  (mitochondrion)
   Genes: NF or GENE4068585 or NF or GENE4066802 or GENE4068585 or GENE4068585 or GENE4066802 or GENE4063556 or NF or NF or GENE4066802

127. 3-hydroxyacyl-CoA_dehydrogenase_(C14:0) (rev) (HACD6m_REV), EC 1.1.1.211, 1.1.1.35
   (S)-3-Hydroxytetradecanoyl-CoA + Nicotinamide adenine dinucleotide → 3-Oxotetradecanoyl-CoA + Nicotinamide adenine dinucleotide - reduced  (mitochondrion)
   Genes: GENE4066802 or GENE4068585 or NF

128. acetyl-CoA_C-acyltransferase_(C14:0) (rev) (ACACT6m_REV), EC 2.3.1.16, 2.3.1.9
   3-Oxotetradecanoyl-CoA + Coenzyme A → Acetyl-CoA + Dodecanoyl-CoA (n-C12:0CoA)  (mitochondrion)
   Genes: GENE4067387

129. medium-chain acyl-CoA dehydrogenase (NanoG0807)
   Electron transfer flavoprotein oxidized + Decanoyl-CoA (n-C10:0CoA) → Electron transfer flavoprotein reduced + trans-Dec-2-enoyl-CoA  (mitochondrion)
   Genes: GENE4065020 or GENE4067661 or GENE4067304 or GENE4064811 or GENE4067030 or GENE4067492 or NF or GENE4065020 or GENE4064874 or GENE4067492 or GENE4065020

130. butanoyl-CoA_transport_(mitochondria) (conv) (FA40COAtm_FWD)
   Butanoyl-CoA [mitochondrion] → Butanoyl-CoA [cytosol]

131. alanine_aminotransferase,_mitochondrial (conv) (AAT_FWD)
   L-Glutamate + Pyruvate → 2-Oxoglutarate + L-Alanine  (mitochondrion)
   Genes: GENE4068834 or GENE4062917 or GENE4062917 or GENE4068834

132. acetylornithine_transaminase,_mitochondria (rev) (AOTAm_REV)
   N2-Acetyl-L-ornithine + 2-Oxoglutarate → N-Acetyl-L-glutamate 5-semialdehyde + L-Glutamate  (mitochondrion)
   Genes: GENE4065761 or GENE4068470 or GENE4064506 or GENE4066703 or GENE4063459

133. acetylornithine_transaminase,_mitochondria (fwd) (AOTAm_FWD)
   N-Acetyl-L-glutamate 5-semialdehyde + L-Glutamate → N2-Acetyl-L-ornithine + 2-Oxoglutarate  (mitochondrion)
   Genes: GENE4065761 or GENE4068470 or GENE4064506 or GENE4066703 or GENE4063459